A KEGG organism pathway
Organism: Paracoccus aestuarii (Prokaryotes > Bacteria > Alphaproteobacteria > Paracoccus) (part 6 of 8)
The steps and any description are KEGG's general ones. This genome's genes are matched to them by orthology.

## Further reactions
- Methanol <=> Formaldehyde. Methanol + 2 Ferricytochrome cL <=> Formaldehyde + 2 Ferrocytochrome cL + 2 H+ (R01146, EC 1.1.2.10). Catalysed by lanthanide-dependent methanol dehydrogenase: JHW48_00115.
- Starch <=> D-Glucose 1-phosphate. Starch + Orthophosphate <=> Amylose + D-Glucose 1-phosphate (R02111, EC 2.4.1.1). Catalysed by glycogen phosphorylase: JHW48_01965.
- Hexadecanoic acid <=> Palmitoyl-CoA. ATP + Hexadecanoic acid + CoA <=> AMP + Palmitoyl-CoA + Diphosphate (R01280, EC 6.2.1.3). Catalysed by long-chain-fatty-acid---CoA ligase: JHW48_14195.
- Ubiquinone + NADH + H+ => Ubiquinol + NAD+. Ubiquinone + NADH + H+ + 4 H+ <=> Ubiquinol + NAD+ + 4 H+ (R11945, EC 7.1.1.2). Catalysed by NADH-quinone oxidoreductase subunit A: JHW48_06295; NADH-quinone oxidoreductase subunit B: JHW48_06300; NADH-quinone oxidoreductase subunit C: JHW48_06305; NADH-quinone oxidoreductase subunit D: JHW48_06310; NADH-quinone oxidoreductase subunit E: nuoE (JHW48_06315); NADH-quinone oxidoreductase subunit F: nuoF (JHW48_06330); NADH-quinone oxidoreductase subunit G: JHW48_06340; NADH-quinone oxidoreductase subunit H: nuoH (JHW48_06350); NADH-quinone oxidoreductase subunit I: nuoI (JHW48_06355); NADH-quinone oxidoreductase subunit J: JHW48_06365; NADH-quinone oxidoreductase subunit K: nuoK (JHW48_06370); NADH-quinone oxidoreductase subunit L: nuoL (JHW48_06375); NADH-quinone oxidoreductase subunit M: JHW48_06380; NADH-quinone oxidoreductase subunit N: nuoN (JHW48_06385).
- D-Ribose 5-phosphate <=> 5-Phospho-alpha-D-ribose 1-diphosphate. ATP + D-Ribose 5-phosphate <=> AMP + 5-Phospho-alpha-D-ribose 1-diphosphate (R01049, EC 2.7.6.1). Catalysed by ribose-phosphate pyrophosphokinase: JHW48_04695, JHW48_11295.
- Thiosulfate <=> Sulfate. Thiosulfate + 5 H2O + 8 Ferricytochrome c <=> 2 Sulfate + 8 Ferrocytochrome c + 10 H+ (R10151). Catalysed by L-cysteine S-thiosulfotransferase: soxA (JHW48_07850); L-cysteine S-thiosulfotransferase: soxX (JHW48_07835); S-sulfosulfanyl-L-cysteine sulfohydrolase: soxB (JHW48_07855); sulfane dehydrogenase subunit SoxC: soxC (JHW48_07860); sulfur-oxidizing protein SoxY: soxY (JHW48_07840), JHW48_15505; sulfur-oxidizing protein SoxZ: soxZ (JHW48_07845); S-disulfanyl-L-cysteine oxidoreductase SoxD: JHW48_07865.
- Hydrogen sulfide <=> Sulfur. Hydrogen sulfide + 2 Ferricytochrome c <=> Sulfur + 2 Ferrocytochrome c + 2 H+ (R09499, EC 1.8.2.3). Catalysed by sulfide dehydrogenase [flavocytochrome c] flavoprotein chain: JHW48_07875.
- 2-Oxoadipate <=> Glutaryl-CoA. 2-Oxoadipate + CoA + NAD+ <=> Glutaryl-CoA + CO2 + NADH + H+ (R01933, EC 1.2.1.-). Catalysed by dihydrolipoyl dehydrogenase: lpdA, JHW48_17260; 2-oxoglutarate dehydrogenase E2 component (dihydrolipoamide succinyltransferase): odhB.
- 3-Dehydroshikimate <=> 3,4-Dihydroxybenzoate. 3-Dehydroshikimate <=> 3,4-Dihydroxybenzoate + H2O (R01627, EC 4.2.1.118). Catalysed by 3-dehydroshikimate dehydratase: JHW48_17340.
- N8,N'8-Citryl-bis(spermidine) <=> N1-(3,4-Dihydroxybenzoyl)-N8,N'8-citryl-bis(spermidine). N8,N'8-Citryl-bis(spermidine) + 3,4-Dihydroxybenzoyl-[aryl-carrier protein] <=> N1-(3,4-Dihydroxybenzoyl)-N8,N'8-citryl-bis(spermidine) + Aryl-carrier protein (R12600). Catalysed by petrobactin synthase: JHW48_16805.
- N-Citryl-spermidine + 3,4-Dihydroxybenzoyl-[aryl-carrier protein] <=> N1-(3,4-Dihydroxybenzoyl)-N8-citryl spermidine. N-Citryl-spermidine + 3,4-Dihydroxybenzoyl-[aryl-carrier protein] <=> N1-(3,4-Dihydroxybenzoyl)-N8-citryl spermidine + Aryl-carrier protein (R12597). Catalysed by petrobactin synthase: JHW48_16805.
- N1-(3,4-Dihydroxybenzoyl)-N8,N'8-citryl-bis(spermidine) <=> Petrobactin. N1-(3,4-Dihydroxybenzoyl)-N8,N'8-citryl-bis(spermidine) + 3,4-Dihydroxybenzoyl-[aryl-carrier protein] <=> Petrobactin + Aryl-carrier protein (R12601). Catalysed by petrobactin synthase: JHW48_16805.
- Malonyl-[acyl-carrier protein] + Hexadecanoyl-[acp] <=> 3-Oxostearoyl-[acp]. Hexadecanoyl-[acp] + Malonyl-[acyl-carrier protein] <=> 3-Oxostearoyl-[acp] + Acyl-carrier protein + CO2 (R07762, EC 2.3.1.179, 2.3.1.41). Catalysed by 3-oxoacyl-[acyl-carrier-protein] synthase I: fabB; 3-oxoacyl-[acyl-carrier-protein] synthase II: fabF.
- 3-Oxostearoyl-[acp] <=> (3R)-3-Hydroxyoctadecanoyl-[acyl-carrier protein]. 3-Oxostearoyl-[acp] + NADPH + H+ <=> (3R)-3-Hydroxyoctadecanoyl-[acyl-carrier protein] + NADP+ (R07763, EC 1.1.1.100). Catalysed by 3-oxoacyl-[acyl-carrier protein] reductase: fabG, JHW48_15375.
- (3R)-3-Hydroxyoctadecanoyl-[acyl-carrier protein] <=> (2E)-Octadecenoyl-[acp]. (3R)-3-Hydroxyoctadecanoyl-[acyl-carrier protein] <=> (2E)-Octadecenoyl-[acp] + H2O (R07764, EC 2.3.1.-, 4.2.1.-). Catalysed by 3-hydroxyacyl-[acyl-carrier-protein] dehydratase: fabZ.
- (2E)-Octadecenoyl-[acp] <=> Octadecanoyl-[acyl-carrier protein]. (2E)-Octadecenoyl-[acp] + NADH + H+ <=> Octadecanoyl-[acyl-carrier protein] + NAD+ (R07765, EC 1.3.1.9). Catalysed by enoyl-[acyl-carrier protein] reductase I: JHW48_06195, fabI.
- Retinol <=> Retinal. Retinol + NAD+ <=> Retinal + NADH + H+ (R02124, EC 1.1.1.1). Catalysed by S-(hydroxymethyl)glutathione dehydrogenase / alcohol dehydrogenase: JHW48_00135.
- Links beta-Carotene and Zeaxanthin. beta-Carotene + 4 Reduced ferredoxin + 2 H+ + 2 Oxygen <=> Zeaxanthin + 4 Oxidized ferredoxin + 2 H2O (R09747, EC 1.14.15.24). Catalysed by beta-carotene 3-hydroxylase: JHW48_06575.
- Zeaxanthin <=> Adonixanthin. Zeaxanthin + 2 Reduced acceptor + 2 Oxygen <=> Adonixanthin + 2 Acceptor + 3 H2O (R07571, EC 1.14.99.64). Catalysed by beta-carotene/zeaxanthin 4-ketolase: JHW48_06580.
- Adonixanthin <=> Astaxanthin. Adonixanthin + 2 Reduced acceptor + 2 Oxygen <=> Astaxanthin + 2 Acceptor + 3 H2O (R07573, EC 1.14.99.64). Catalysed by beta-carotene/zeaxanthin 4-ketolase: JHW48_06580.
- CoA <=> Acyl-carrier protein. CoA + Apo-[acyl-carrier protein] <=> Adenosine 3',5'-bisphosphate + Acyl-carrier protein (R01625, EC 2.7.8.7). Catalysed by holo-[acyl-carrier protein] synthase: JHW48_13650.
- Pantetheine 4'-phosphate <=> Dephospho-CoA. Dephospho-CoA + H2O <=> Pantetheine 4'-phosphate + AMP (R03036, EC 3.6.1.9). Catalysed by nucleoside triphosphate diphosphatase: mazG (JHW48_05335).
- Acetyl-CoA <=> Malonyl-CoA. Malonyl-CoA <=> Acetyl-CoA + CO2 (R00233, EC 4.1.1.9). Catalysed by malonyl-CoA decarboxylase: JHW48_00890.
- Acetoacetyl-CoA <=> Acetoacetate. Succinyl-CoA + Acetoacetate <=> Succinate + Acetoacetyl-CoA (R00410, EC 2.8.3.5). Catalysed by 3-oxoacid CoA-transferase subunit A: JHW48_12650; 3-oxoacid CoA-transferase subunit B: JHW48_12655.
- Acetoacetyl-CoA <=> (S)-3-Hydroxybutanoyl-CoA. (S)-3-Hydroxybutanoyl-CoA + NADP+ <=> Acetoacetyl-CoA + NADPH + H+ (R01976, EC 1.1.1.157). Catalysed by 3-hydroxybutyryl-CoA dehydrogenase: JHW48_03015.
- (S)-3-Hydroxybutanoyl-CoA <=> (R)-3-Hydroxybutanoyl-CoA (R03276, EC 5.1.2.3). Catalysed by 3-hydroxyacyl-CoA dehydrogenase / enoyl-CoA hydratase / 3-hydroxybutyryl-CoA epimerase: JHW48_11425.
- (R)-3-Hydroxybutanoyl-CoA <=> Poly-beta-hydroxybutyrate. n (R)-3-Hydroxybutanoyl-CoA <=> Poly-beta-hydroxybutyrate + n CoA (R04254, EC 2.3.1.304). Catalysed by poly[(R)-3-hydroxyalkanoate] polymerase subunit PhaC: phaC (JHW48_05750).
- Poly-beta-hydroxybutyrate <=> (R)-3-((R)-3-Hydroxybutanoyloxy)butanoate. Poly-beta-hydroxybutyrate + H2O <=> Poly[(R)-3-hydroxybutanoate]x + (R)-3-((R)-3-Hydroxybutanoyloxy)butanoate (R05118, EC 3.1.1.75). Catalysed by poly(3-hydroxybutyrate) depolymerase: phaZ (JHW48_05745).
- 3-Oxopropanoate <=> beta-Alanine. L-Alanine + 3-Oxopropanoate <=> Pyruvate + beta-Alanine (R00907, EC 2.6.1.18). Catalysed by beta-alanine--pyruvate transaminase: JHW48_09190.
- Methylmalonate <=> (R)-Methylmalonyl-CoA. Methylmalonate + CoA + ATP <=> (R)-Methylmalonyl-CoA + AMP + Diphosphate (R03383, EC 6.2.1.-). Catalysed by malonyl-CoA/methylmalonyl-CoA synthetase: JHW48_00885.
- Propanoyl-CoA <=> 2-Methylacetoacetyl-CoA. Propanoyl-CoA + Acetyl-CoA <=> CoA + 2-Methylacetoacetyl-CoA (R00927, EC 2.3.1.16). Catalysed by acetyl-CoA acyltransferase: JHW48_14040.
- L-Glutamate <=> L-Glutamine. L-Glutamine + H2O <=> L-Glutamate + Ammonia (R00256, EC 3.5.1.2, 6.3.5.5). Catalysed by carbamoyl-phosphate synthase large subunit: carB; carbamoyl-phosphate synthase small subunit: carA; phosphoribosylformylglycinamidine synthase subunit PurQ / glutaminase: purQ.
- L-Glutamate <=> D-Glutamate (R00260, EC 5.1.1.3). Catalysed by glutamate racemase: JHW48_08585.
- 2-Oxoglutarate <=> L-Glutamate. 2 L-Glutamate + NADP+ <=> L-Glutamine + 2-Oxoglutarate + NADPH + H+ (R00114, EC 1.4.1.13). Catalysed by glutamate synthase (NADPH) large chain: gltB; glutamate synthase (NADPH) small chain: JHW48_01455.
- L-Glutamate <=> (S)-1-Pyrroline-5-carboxylate. (S)-1-Pyrroline-5-carboxylate + NAD+ + 2 H2O <=> L-Glutamate + NADH + H+ (R00707, EC 1.2.1.88). Catalysed by RHH-type transcriptional regulator, proline utilization regulon repressor / proline dehydrogenase / delta 1-pyrroline-5-carboxylate dehydrogenase: putA.
- 2-Oxoglutarate <=> L-Glutamate. L-Glutamate + NAD+ + H2O <=> 2-Oxoglutarate + Ammonia + NADH + H+ (R00243, EC 1.4.1.3). Catalysed by glutamate dehydrogenase (NAD(P)+): JHW48_13720.
- Glyoxylate <=> Glycolate. Glycolate + NADP+ <=> Glyoxylate + NADPH + H+ (R00465, EC 1.1.1.79). Catalysed by glyoxylate/hydroxypyruvate reductase: JHW48_02830, JHW48_11925.
- (4R)-4-Hydroxy-2-oxoglutarate <=> L-erythro-4-Hydroxyglutamate. L-erythro-4-Hydroxyglutamate + 2-Oxoglutarate <=> (4R)-4-Hydroxy-2-oxoglutarate + L-Glutamate (R05052, EC 2.6.1.1). Catalysed by aspartate aminotransferase: JHW48_06790; aspartate aminotransferase: JHW48_13850.
- L-erythro-4-Hydroxyglutamate <=> L-1-Pyrroline-3-hydroxy-5-carboxylate. L-1-Pyrroline-3-hydroxy-5-carboxylate + NAD+ + 2 H2O <=> L-erythro-4-Hydroxyglutamate + NADH + H+ (R04444, EC 1.2.1.88). Catalysed by RHH-type transcriptional regulator, proline utilization regulon repressor / proline dehydrogenase / delta 1-pyrroline-5-carboxylate dehydrogenase: putA.
- L-erythro-4-Hydroxyglutamate <=> L-1-Pyrroline-3-hydroxy-5-carboxylate. L-1-Pyrroline-3-hydroxy-5-carboxylate + NADP+ + 2 H2O <=> L-erythro-4-Hydroxyglutamate + NADPH + H+ (R04445, EC 1.2.1.88). Catalysed by RHH-type transcriptional regulator, proline utilization regulon repressor / proline dehydrogenase / delta 1-pyrroline-5-carboxylate dehydrogenase: putA.
- L-erythro-4-Hydroxyglutamate <=> L-4-Hydroxyglutamate semialdehyde. L-erythro-4-Hydroxyglutamate + NADH + H+ <=> L-4-Hydroxyglutamate semialdehyde + NAD+ + H2O (R05051, EC 1.2.1.88). Catalysed by RHH-type transcriptional regulator, proline utilization regulon repressor / proline dehydrogenase / delta 1-pyrroline-5-carboxylate dehydrogenase: putA.
- (4R)-4-Hydroxy-2-oxoglutarate <=> L-erythro-4-Hydroxyglutamate. D-Aspartate + (4R)-4-Hydroxy-2-oxoglutarate <=> Oxaloacetate + L-erythro-4-Hydroxyglutamate (R05053, EC 2.6.1.21). Catalysed by D-alanine transaminase: JHW48_04010.
- Glyoxylate <=> Glycolate. Glycolate + Acceptor <=> Glyoxylate + Reduced acceptor (R00476, EC 1.1.99.14). Catalysed by glycolate dehydrogenase FAD-linked subunit: JHW48_11200; glycolate dehydrogenase FAD-binding subunit: JHW48_11195; glycolate dehydrogenase iron-sulfur subunit: glcF.
- L-Serine + Glyoxylate <=> Glycine + Hydroxypyruvate. L-Serine + Pyruvate <=> Hydroxypyruvate + L-Alanine (R00585, EC 2.6.1.51). Catalysed by alanine-glyoxylate transaminase / serine-glyoxylate transaminase / serine-pyruvate transaminase: JHW48_13235.
- Glycine <=> L-Threonine. L-Threonine <=> Glycine + Acetaldehyde (R00751, EC 4.1.2.48). Catalysed by threonine aldolase: JHW48_08550.
- Pyruvate <=> (S)-Lactate. (S)-Lactate + 2 Ferricytochrome c <=> Pyruvate + 2 Ferrocytochrome c + 2 H+ (R00196, EC 1.1.2.3). Catalysed by L-lactate dehydrogenase (cytochrome): JHW48_04430.
- Acetate <=> Acetyl adenylate. ATP + Acetate <=> Diphosphate + Acetyl adenylate (R00316, EC 6.2.1.1). Catalysed by acetyl-CoA synthetase: acs, JHW48_10105, JHW48_11990.
- Acetyl adenylate <=> Acetyl-CoA. Acetyl adenylate + CoA <=> AMP + Acetyl-CoA (R00236, EC 6.2.1.1). Catalysed by acetyl-CoA synthetase: acs, JHW48_10105, JHW48_11990.
- Acetaldehyde <=> Acetate. Acetaldehyde + NAD+ + H2O <=> Acetate + NADH + H+ (R00710, EC 1.2.1.3). Catalysed by aldehyde dehydrogenase (NAD+): JHW48_12805, JHW48_14210, JHW48_15240.
- Acetaldehyde <=> Acetate. Acetaldehyde + NADP+ + H2O <=> Acetate + NADPH + H+ (R00711, EC 1.2.1.-). Catalysed by aldehyde dehydrogenase: JHW48_15440.
- Methylphosphonate <=> alpha-D-Ribose 1-methylphosphonate 5-triphosphate. ATP + Methylphosphonate <=> alpha-D-Ribose 1-methylphosphonate 5-triphosphate + Adenine (R10185, EC 2.7.8.37). Catalysed by alpha-D-ribose 1-methylphosphonate 5-triphosphate synthase subunit PhnL: phnL (JHW48_10320); alpha-D-ribose 1-methylphosphonate 5-triphosphate synthase subunit PhnH: phnH (JHW48_10295); alpha-D-ribose 1-methylphosphonate 5-triphosphate synthase subunit PhnG: phnG (JHW48_10290).
- alpha-D-Ribose 1-methylphosphonate 5-triphosphate <=> alpha-D-Ribose 1-methylphosphonate 5-phosphate. alpha-D-Ribose 1-methylphosphonate 5-triphosphate + H2O <=> alpha-D-Ribose 1-methylphosphonate 5-phosphate + Diphosphate (R10186, EC 3.6.1.63). Catalysed by alpha-D-ribose 1-methylphosphonate 5-triphosphate diphosphatase: JHW48_10335.
- alpha-D-Ribose 1-methylphosphonate 5-phosphate <=> alpha-D-Ribose 1,2-cyclic phosphate 5-phosphate. alpha-D-Ribose 1-methylphosphonate 5-phosphate + S-Adenosyl-L-methionine + Reduced acceptor <=> alpha-D-Ribose 1,2-cyclic phosphate 5-phosphate + Methane + L-Methionine + 5'-Deoxyadenosine + Acceptor (R10204, EC 4.7.1.1). Catalysed by alpha-D-ribose 1-methylphosphonate 5-phosphate C-P lyase: JHW48_10310.
- alpha-D-Ribose 1,2-cyclic phosphate 5-phosphate <=> D-Ribose 1,5-bisphosphate. alpha-D-Ribose 1,2-cyclic phosphate 5-phosphate + H2O <=> D-Ribose 1,5-bisphosphate (R10205, EC 3.1.4.55). Catalysed by phosphoribosyl 1,2-cyclic phosphate phosphodiesterase: JHW48_06975.
- D-Ribose 1,5-bisphosphate <=> 5-Phospho-alpha-D-ribose 1-diphosphate. D-Ribose 1,5-bisphosphate + ATP <=> 5-Phospho-alpha-D-ribose 1-diphosphate + ADP (R06836, EC 2.7.4.23). Catalysed by ribose 1,5-bisphosphokinase: phnN (JHW48_10325).
- Pyruvate <=> Acetyl-CoA. Pyruvate + CoA + NAD+ <=> Acetyl-CoA + CO2 + NADH + H+ (R00209, EC 1.2.1.104). Catalysed by pyruvate dehydrogenase E1 component subunit alpha: pdhA (JHW48_12265); pyruvate dehydrogenase E1 component subunit beta: JHW48_12270; pyruvate dehydrogenase E1 component: JHW48_06000; dihydrolipoyl dehydrogenase: lpdA, JHW48_17260; pyruvate dehydrogenase E2 component (dihydrolipoyllysine-residue acetyltransferase): JHW48_12275.
- Pyruvate <=> L-Cysteine. L-Cysteine + H2O <=> Hydrogen sulfide + Pyruvate + Ammonia (R00782, EC 4.4.1.13). Catalysed by cysteine-S-conjugate beta-lyase: JHW48_13460.
- L-Cystine <=> Thiocysteine. L-Cystine + H2O <=> Pyruvate + Ammonia + Thiocysteine (R02408, EC 4.4.1.13). Catalysed by cysteine-S-conjugate beta-lyase: JHW48_13460.
- L-Cysteate <=> 3-Sulfopyruvate. L-Cysteate + 2-Oxoglutarate <=> 3-Sulfopyruvate + L-Glutamate (R02433, EC 2.6.1.1). Catalysed by aspartate aminotransferase: JHW48_06790; aspartate aminotransferase: JHW48_13850.
- Pyruvate <=> D-Alanine. D-Alanine + 2-Oxoglutarate <=> Pyruvate + D-Glutamate (R01148, EC 2.6.1.21). Catalysed by D-alanine transaminase: JHW48_04010.
- D-Alanine <=> D-Alanyl-D-alanine. ATP + 2 D-Alanine <=> ADP + Orthophosphate + D-Alanyl-D-alanine (R01150, EC 6.3.2.4). Catalysed by D-alanine-D-alanine ligase: JHW48_05465.
- Pyruvate <=> D-Alanine. D-Amino acid + Pyruvate <=> 2-Oxo acid + D-Alanine (R01344, EC 2.6.1.21). Catalysed by D-alanine transaminase: JHW48_04010.
- Pyruvate <=> Mercaptopyruvate. Mercaptopyruvate + Thioredoxin <=> Hydrogen sulfide + Pyruvate + Thioredoxin disulfide (R03105, EC 2.8.1.2). Catalysed by thiosulfate/3-mercaptopyruvate sulfurtransferase: sseA (JHW48_13855).
- 3-Sulfinylpyruvate <=> 3-Sulfino-L-alanine. 3-Sulfino-L-alanine + 2-Oxoglutarate <=> 3-Sulfinylpyruvate + L-Glutamate (R02619, EC 2.6.1.1). Catalysed by aspartate aminotransferase: JHW48_06790; aspartate aminotransferase: JHW48_13850.
- L-Cysteine + [Enzyme]-cysteine <=> [Enzyme]-S-sulfanylcysteine. [Enzyme]-cysteine + L-Cysteine <=> [Enzyme]-S-sulfanylcysteine + L-Alanine (R07460, EC 2.8.1.7). Catalysed by cysteine desulfurase: JHW48_07300.
- Mercaptopyruvate <=> L-Cysteine. L-Cysteine + 2-Oxoglutarate <=> Mercaptopyruvate + Glutamate (R00896, EC 2.6.1.1). Catalysed by aspartate aminotransferase: JHW48_06790; aspartate aminotransferase: JHW48_13850.
- Phosphoenolpyruvate <=> Pyruvate. Nucleoside triphosphate + Pyruvate <=> NDP + Phosphoenolpyruvate (R02320, EC 2.7.1.40). Catalysed by pyruvate kinase: pyk.
- Glyoxylate <=> Glycolate. Glycolate + NAD+ <=> Glyoxylate + NADH + H+ (R00717, EC 1.1.1.26). Catalysed by glyoxylate reductase: JHW48_06285.
- 2-Oxoglutarate <=> Succinyl-CoA. 2-Oxoglutarate + CoA + NAD+ <=> Succinyl-CoA + CO2 + NADH + H+ (R08549, EC 1.2.1.105). Catalysed by 2-oxoglutarate dehydrogenase E1 component: JHW48_11015; dihydrolipoyl dehydrogenase: lpdA, JHW48_17260; 2-oxoglutarate dehydrogenase E2 component (dihydrolipoamide succinyltransferase): odhB.
- D-Glutamate <=> D-Glutamine. D-Glutamine + H2O <=> D-Glutamate + Ammonia (R01579, EC 3.5.1.2). Catalysed by phosphoribosylformylglycinamidine synthase subunit PurQ / glutaminase: purQ.
- 2-Hydroxy-6-oxoocta-2,4,7-trienoate <=> 3-Vinylcatechol. 3-Vinylcatechol + Oxygen <=> 2-Hydroxy-6-oxoocta-2,4,7-trienoate (R05404, EC 1.13.11.2). Catalysed by catechol 2,3-dioxygenase: JHW48_06055.
- 2-Methylpropanoyl-CoA <=> 2-Methylprop-2-enoyl-CoA. 2-Methylpropanoyl-CoA + Acceptor <=> 2-Methylprop-2-enoyl-CoA + Reduced acceptor (R02661, EC 1.3.8.7). Catalysed by acyl-CoA dehydrogenase: JHW48_11985, JHW48_17300.
- 2-Methylprop-2-enoyl-CoA <=> (S)-3-Hydroxyisobutyryl-CoA. 2-Methylprop-2-enoyl-CoA + H2O <=> (S)-3-Hydroxyisobutyryl-CoA (R04224, EC 4.2.1.17). Catalysed by 3-hydroxyacyl-CoA dehydrogenase / enoyl-CoA hydratase / 3-hydroxybutyryl-CoA epimerase: JHW48_11425.
- (S)-3-Hydroxyisobutyrate <=> (S)-Methylmalonate semialdehyde. (S)-3-Hydroxyisobutyrate + NAD+ <=> (S)-Methylmalonate semialdehyde + NADH + H+ (R05066, EC 1.1.1.31). Catalysed by 3-hydroxyisobutyrate dehydrogenase: mmsB (JHW48_05510).
- (S)-Methylmalonate semialdehyde <=> Propanoyl-CoA. (S)-Methylmalonate semialdehyde + CoA + NAD+ <=> Propanoyl-CoA + CO2 + NADH + H+ (R00935, EC 1.2.1.27). Catalysed by malonate-semialdehyde dehydrogenase (acetylating) / methylmalonate-semialdehyde dehydrogenase: JHW48_05530.
- (S)-Methylmalonate semialdehyde <=> Methylmalonate. (S)-Methylmalonate semialdehyde + NAD+ + H2O <=> Methylmalonate + NADH + H+ (R03869, EC 1.2.1.3). Catalysed by aldehyde dehydrogenase (NAD+): JHW48_12805, JHW48_14210, JHW48_15240.
- (S)-Methylmalonate semialdehyde <=> L-3-Aminoisobutanoate. L-Alanine + (S)-Methylmalonate semialdehyde <=> Pyruvate + L-3-Aminoisobutanoate (R04187, EC 2.6.1.18). Catalysed by beta-alanine--pyruvate transaminase: JHW48_09190.
- Phenylpyruvate <=> 2-Hydroxyphenylacetate. Phenylpyruvate + Oxygen <=> 2-Hydroxyphenylacetate + CO2 (R01372, EC 1.13.11.27). Catalysed by 4-hydroxyphenylpyruvate dioxygenase: hppD.
- D-Phenylalanine <=> Phenylpyruvate. D-Phenylalanine + 2-Oxoglutarate <=> Phenylpyruvate + D-Glutamate (R01582, EC 2.6.1.21). Catalysed by D-alanine transaminase: JHW48_04010.
- 3-Fumarylpyruvate <=> Fumarate + Pyruvate. 3-Fumarylpyruvate + H2O <=> Fumarate + Pyruvate (R01085, EC 3.7.1.20). Catalysed by fumarylpyruvate hydrolase: JHW48_06820.
- L-Phenylalanine <=> 2-Phenylacetamide. L-Phenylalanine + Oxygen <=> 2-Phenylacetamide + CO2 (R00698, EC 1.11.1.21). Catalysed by catalase-peroxidase: katG (JHW48_05230).
- Mandelonitrile <=> Prunasin. Prunasin + H2O <=> Mandelonitrile + D-Glucose (R02558, EC 3.2.1.21). Catalysed by beta-glucosidase: JHW48_10230, JHW48_10450.
- Prunasin <=> Amygdalin. Prunasin + D-Glucose <=> Amygdalin + H2O (R02985, EC 3.2.1.21). Catalysed by beta-glucosidase: JHW48_10230, JHW48_10450.
- Quercetin <=> Isoquercitrin. Isoquercitrin + H2O <=> Quercetin + beta-D-Glucose (R13065, EC 3.2.1.21). Catalysed by beta-glucosidase: JHW48_10230, JHW48_10450.
- 4-Coumaryl alcohol <=> p-Hydroxyphenyl lignin (R04007, EC 1.11.1.21). Catalysed by catalase-peroxidase: katG.
- Coniferyl alcohol <=> Guaiacyl lignin (R02596, EC 1.11.1.21). Catalysed by catalase-peroxidase: katG.
- Sinapyl alcohol <=> Syringyl lignin (R03919, EC 1.11.1.21). Catalysed by catalase-peroxidase: katG.
- Itaconate <=> Itaconyl-CoA. ATP + Itaconate + CoA <=> ADP + Orthophosphate + Itaconyl-CoA (R02404, EC 6.2.1.5). Catalysed by succinyl-CoA synthetase alpha subunit: sucD; succinyl-CoA synthetase beta subunit: sucC.
- 2-Deoxy-5-keto-D-gluconic acid 6-phosphate <=> 2-Deoxy-5-keto-D-gluconic acid. 2-Deoxy-5-keto-D-gluconic acid + ATP <=> 2-Deoxy-5-keto-D-gluconic acid 6-phosphate + ADP (R05661, EC 2.7.1.92). Catalysed by 5-dehydro-2-deoxygluconokinase: iolC (JHW48_17020).
- D-Ribulose 5-phosphate <=> D-Ribulose. ATP + D-Ribulose <=> ADP + D-Ribulose 5-phosphate (R01526, EC 2.7.1.47). Catalysed by D-ribulokinase: JHW48_15645.
- D-Ribulose <=> Ribitol. Ribitol + NAD+ <=> D-Ribulose + NADH + H+ (R01895, EC 1.1.1.56). Catalysed by ribitol 2-dehydrogenase: JHW48_15655.
- GTP <=> GMP. GTP + H2O <=> GMP + Diphosphate (R00426, EC 3.6.1.9). Catalysed by nucleoside triphosphate diphosphatase: mazG.
- GTP <=> Guanosine 3'-diphosphate 5'-triphosphate. ATP + GTP <=> AMP + Guanosine 3'-diphosphate 5'-triphosphate (R00429, EC 2.7.6.5). Catalysed by GTP diphosphokinase / guanosine-3',5'-bis(diphosphate) 3'-diphosphatase: JHW48_02840.
- Guanosine 3'-diphosphate 5'-triphosphate <=> Guanosine 3',5'-bis(diphosphate). Guanosine 3'-diphosphate 5'-triphosphate + H2O <=> Guanosine 3',5'-bis(diphosphate) + Orthophosphate (R03409, EC 3.6.1.11, 3.6.1.40). Catalysed by exopolyphosphatase / guanosine-5'-triphosphate,3'-diphosphate pyrophosphatase: JHW48_07355, JHW48_09455.
- Guanosine 3',5'-bis(diphosphate) <=> GDP. Guanosine 3',5'-bis(diphosphate) + H2O <=> GDP + Diphosphate (R00336, EC 3.1.7.2). Catalysed by GTP diphosphokinase / guanosine-3',5'-bis(diphosphate) 3'-diphosphatase: JHW48_02840.
- GDP <=> GTP. GTP + Pyruvate <=> GDP + Phosphoenolpyruvate (R00430, EC 2.7.1.40). Catalysed by pyruvate kinase: pyk.
- Guanine <=> GMP. GMP + Diphosphate <=> Guanine + 5-Phospho-alpha-D-ribose 1-diphosphate (R01229, EC 2.4.2.22). Catalysed by xanthine phosphoribosyltransferase: gpt (JHW48_09765).
- Xanthine <=> Xanthosine 5'-phosphate. Xanthosine 5'-phosphate + Diphosphate <=> Xanthine + 5-Phospho-alpha-D-ribose 1-diphosphate (R02142, EC 2.4.2.22). Catalysed by xanthine phosphoribosyltransferase: gpt.
- Xanthosine 5'-phosphate <=> Xanthosine. Xanthosine 5'-phosphate + H2O <=> Xanthosine + Orthophosphate (R02719, EC 3.1.3.5). Catalysed by 5'/3'-nucleotidase: surE; 5'-nucleotidase / UDP-sugar diphosphatase: JHW48_08140.
- Xanthosine <=> Xanthine. Xanthosine + Orthophosphate <=> Xanthine + alpha-D-Ribose 1-phosphate (R02297, EC 2.4.2.1). Catalysed by purine-nucleoside phosphorylase: JHW48_03220.
- dGTP <=> dGMP. dGTP + H2O <=> dGMP + Diphosphate (R01855, EC 3.6.1.-). Catalysed by XTP/dITP diphosphohydrolase: rdgB (JHW48_00160).
- dGTP <=> Deoxyguanosine. dGTP + H2O <=> Deoxyguanosine + Triphosphate (R01856, EC 3.1.5.1). Catalysed by dGTPase: JHW48_06740.
- Deoxyguanosine <=> dGMP. dGMP + H2O <=> Deoxyguanosine + Orthophosphate (R01968, EC 3.1.3.5, 3.1.3.89). Catalysed by 5'/3'-nucleotidase: surE; 5'-nucleotidase: JHW48_00515; 5'-nucleotidase / UDP-sugar diphosphatase: JHW48_08140.
- Deoxyguanosine <=> Guanine. Deoxyguanosine + Orthophosphate <=> Guanine + 2-Deoxy-D-ribose 1-phosphate (R01969, EC 2.4.2.1). Catalysed by purine-nucleoside phosphorylase: JHW48_03220.
- Tetrahydrofolate <=> 10-Formyltetrahydrofolate. 10-Formyltetrahydrofolate + H2O <=> Formate + Tetrahydrofolate (R00944, EC 3.5.1.10). Catalysed by formyltetrahydrofolate deformylase: purU (JHW48_12775).
- Tetrahydrofolate <=> 10-Formyltetrahydrofolate. L-Methionyl-tRNA + 10-Formyltetrahydrofolate <=> Tetrahydrofolate + N-Formylmethionyl-tRNA (R03940, EC 2.1.2.9). Catalysed by methionyl-tRNA formyltransferase: JHW48_13440.
- Tetrahydrofolate <=> 5,10-Methenyltetrahydrofolate. 5'-Phosphoribosylglycinamide + 5,10-Methenyltetrahydrofolate + H2O <=> 5'-Phosphoribosyl-N-formylglycinamide + Tetrahydrofolate (R04326, EC 2.1.2.2). Catalysed by phosphoribosylglycinamide formyltransferase 1: JHW48_10830.
- L-Methionine <=> Methanethiol. O-Acetyl-L-homoserine + Methanethiol <=> L-Methionine + Acetate (R00651, EC 2.5.1.49). Catalysed by O-acetylhomoserine (thiol)-lyase: JHW48_09415.
- Thiosulfate <=> Sulfite. Thiosulfate + Cyanide ion <=> Sulfite + Thiocyanate (R01931, EC 2.8.1.1). Catalysed by thiosulfate/3-mercaptopyruvate sulfurtransferase: sseA.
- AMP <=> Adenine. AMP + H2O <=> Adenine + D-Ribose 5-phosphate (R00182, EC 3.2.2.4). Catalysed by AMP nucleosidase: JHW48_00760.
- Adenosine <=> Adenine. Adenosine + Orthophosphate <=> Adenine + alpha-D-Ribose 1-phosphate (R01561, EC 2.4.2.1). Catalysed by purine-nucleoside phosphorylase: JHW48_03220; purine-nucleoside/S-methyl-5'-thioadenosine phosphorylase / adenosine deaminase: pgeF.
- AMP <=> Adenine. AMP + Diphosphate <=> Adenine + 5-Phospho-alpha-D-ribose 1-diphosphate (R00190, EC 2.4.2.7). Catalysed by adenine phosphoribosyltransferase: JHW48_12380.
- ATP <=> AMP. ATP + H2O <=> AMP + Diphosphate (R00087, EC 3.6.1.9). Catalysed by nucleoside triphosphate diphosphatase: mazG.
- dATP <=> dADP. dATP + Pyruvate <=> dADP + Phosphoenolpyruvate (R01138, EC 2.7.1.40). Catalysed by pyruvate kinase: pyk.
- dADP <=> dAMP. ATP + dAMP <=> ADP + dADP (R01547, EC 2.7.4.3). Catalysed by adenylate kinase: JHW48_03595.
- dAMP <=> Deoxyadenosine. dAMP + H2O <=> Deoxyadenosine + Orthophosphate (R02088, EC 3.1.3.5, 3.1.3.89). Catalysed by 5'/3'-nucleotidase: surE; 5'-nucleotidase: JHW48_00515; 5'-nucleotidase / UDP-sugar diphosphatase: JHW48_08140.
- Deoxyadenosine <=> Deoxyinosine. Deoxyadenosine + H2O <=> Deoxyinosine + Ammonia (R02556, EC 3.5.4.4). Catalysed by adenosine deaminase: JHW48_09845.
- Deoxyadenosine <=> Adenine. Deoxyadenosine + Orthophosphate <=> Adenine + 2-Deoxy-D-ribose 1-phosphate (R02557, EC 2.4.2.1). Catalysed by purine-nucleoside phosphorylase: JHW48_03220.
- L-Methionine <=> L-Methionine S-oxide. L-Methionine + Thioredoxin disulfide + H2O <=> L-Methionine S-oxide + Thioredoxin (R02025, EC 1.8.4.14). Catalysed by L-methionine (R)-S-oxide reductase: JHW48_01035.
- Cob(I)yrinate a,c diamide <=> Adenosyl cobyrinate a,c diamide. Cob(I)yrinate a,c diamide + ATP <=> Adenosyl cobyrinate a,c diamide + Triphosphate (R05220, EC 2.5.1.17). Catalysed by cob(I)alamin adenosyltransferase: JHW48_03030; cob(I)alamin adenosyltransferase: cobO.
- 1-(5'-Phosphoribosyl)-5-amino-4-imidazolecarboxamide <=> 5-Amino-4-imidazolecarboxyamide. 1-(5'-Phosphoribosyl)-5-amino-4-imidazolecarboxamide + Diphosphate <=> 5-Amino-4-imidazolecarboxyamide + 5-Phospho-alpha-D-ribose 1-diphosphate (R04378, EC 2.4.2.7). Catalysed by adenine phosphoribosyltransferase: JHW48_12380.
- Hypoxanthine <=> Adenine. Adenine + H2O <=> Hypoxanthine + Ammonia (R01244, EC 3.5.4.2). Catalysed by adenine deaminase: ade (JHW48_11250).
- Hypoxanthine <=> Deoxyinosine. Deoxyinosine + Orthophosphate <=> Hypoxanthine + 2-Deoxy-D-ribose 1-phosphate (R02748, EC 2.4.2.1). Catalysed by purine-nucleoside phosphorylase: JHW48_03220.
- Dimethylallyl diphosphate <=> tRNA containing 6-isopentenyladenosine. Dimethylallyl diphosphate + tRNA adenine <=> Diphosphate + tRNA containing 6-isopentenyladenosine (R01122, EC 2.5.1.75). Catalysed by tRNA dimethylallyltransferase: miaA (JHW48_07370).
- 3-Methyl-2-oxobutanoic acid <=> L-Valine. L-Valine + H2O + NAD+ <=> 3-Methyl-2-oxobutanoic acid + Ammonia + NADH + H+ (R01434, EC 1.4.1.9). Catalysed by leucine dehydrogenase: JHW48_11055.
- (S)-3-Methyl-2-oxopentanoic acid <=> L-Isoleucine. L-Isoleucine + NAD+ + H2O <=> (S)-3-Methyl-2-oxopentanoic acid + Ammonia + NADH + H+ (R02196, EC 1.4.1.9). Catalysed by leucine dehydrogenase: JHW48_11055.
- alpha-D-Glucose <=> D-Fructose (R00878, EC 5.3.1.5). Catalysed by xylose isomerase: xylA (JHW48_07060).
- D-Fructose <=> D-Fructose 6-phosphate. ATP + D-Fructose <=> ADP + D-Fructose 6-phosphate (R00760, EC 2.7.1.4). Catalysed by fructokinase: JHW48_11445.
- D-Fructose 1-phosphate <=> Glycerone phosphate. D-Fructose 1-phosphate <=> Glycerone phosphate + D-Glyceraldehyde (R02568, EC 4.1.2.13). Catalysed by fructose-bisphosphate aldolase, class I: JHW48_08400.
- D-Mannose <=> D-Mannose 6-phosphate. Protein N(pi)-phospho-L-histidine + D-Mannose <=> Protein histidine + D-Mannose 6-phosphate (R02630, EC 2.7.1.191). Catalysed by mannose PTS system EIIA component: JHW48_02995.
- alpha-D-Glucose <=> beta-D-Glucose (R01602, EC 5.1.3.3). Catalysed by aldose 1-epimerase: JHW48_17250.
- beta-D-Glucose <=> beta-D-Glucose 6-phosphate. ATP + beta-D-Glucose <=> ADP + beta-D-Glucose 6-phosphate (R01600, EC 2.7.1.2). Catalysed by glucokinase: JHW48_00475.
- CTP <=> CMP. CTP + H2O <=> CMP + Diphosphate (R00515, EC 3.6.1.9, 3.6.1.-). Catalysed by nucleoside triphosphate diphosphatase: mazG; nucleoside triphosphate pyrophosphatase: maf (JHW48_07775).
- CMP <=> Cytidine. CMP + H2O <=> Cytidine + Orthophosphate (R00511, EC 3.1.3.5). Catalysed by 5'/3'-nucleotidase: surE; 5'-nucleotidase / UDP-sugar diphosphatase: JHW48_08140.
- Cytidine <=> Uridine. Cytidine + H2O <=> Uridine + Ammonia (R01878, EC 3.5.4.5). Catalysed by cytidine deaminase: JHW48_09860.
- Uracil <=> Cytosine. Cytosine + H2O <=> Uracil + Ammonia (R00974, EC 3.5.4.1). Catalysed by cytosine/creatinine deaminase: JHW48_12955.
- Uracil <=> Pseudouridine 5'-phosphate. Uracil + D-Ribose 5-phosphate <=> Pseudouridine 5'-phosphate + H2O (R01055, EC 4.2.1.70). Catalysed by pseudouridylate synthase: JHW48_10695.

Name of this pathway: Metabolic pathways - Paracoccus aestuarii
KEGG pathway paex01100
